Cardiolipin Biosynthesis CL(14:1(9Z)/16:0/16:1(11Z)/16:1(11Z)) (SMP0010149, PW011007)

Organism: Saccharomyces cerevisiae
Category: Metabolic

Description:
The biosynthesis of cardiolipin (CL) begins in the endoplasmic reticulum. Glycerone phosphate interacts with an NADPH resulting in the release of NADP and glycerol 3-phosphate. Glycerol 3-phosphate reacts with glycerol-3-phosphate O-acyltransferase resulting in the release of 1-acyl-sn-glycerol 3-phosphate (lysophosphatidic acid or LysoPA). The resulting compound reacts with an acyl-CoA via lysophosphatidate acyltransferase, resulting in the release of a phosphatidic acid (PA or 1,2-diacyl-sn-glycerol 3-phosphate). Phosphatidic acid is transported to the mitochondrial outer membrane. Once in, it gets transported into the mitochondrial inner membrane. The phosphatidic acid reacts with cytidine triphosphate through a phosphatidate cytidyltransferase resulting in the release of a CDP-diacylglycerol (CDP-DG). The resulting compound reacts with a glycerol 3-phosphate through a CDP-diacylglycerol-glycerol-3-phosphate 3-phosphatidyltransferase resulting in the release of cytidine monophosphate and phosphatidylglycerophosphate (PGP). PGP reacts with phosphatidylglycerophosphatase GEP4 resulting in the release of phosphatidylglycerol (PG). PG reacts with a CDP-DG through a cardiolipin synthase resulting in the release of CL and cytidine monophosphate. Cardiolipin remodelling begins with the removal of an acyl chain to form 1-monolysocardiolipin (1-MLCL) via the lipase Cld1p. This is followed by the enzyme Taz1p transferring an acyl chain from a phospholipid (e.g. phosphatidylcholine) to reform cardiolipin.

Reactions and transport:
1. Hydrogen Ion + Glycerone phosphate + NADPH => NADP + Glycerol 3-phosphate
2. (2E)-Hexadecenoyl-CoA + Glycerol 3-phosphate => Coenzyme A + 1-palmitoylglycerol 3-phosphate; catalyst: Glycerol-3-phosphate O-acyltransferase (GPT2, SCT1)
3. Palmityl-CoA + 1-palmitoylglycerol 3-phosphate => Coenzyme A + PA(14:1(9Z)/16:0); catalyst: oleoyl-CoA: lysophosphatidate acyltransferase (LOA1, ALE1, TGL4, SLC1, TGL5)
4. Transport: PA(14:1(9Z)/16:0) [Mitochondrial Outer Membrane] => PA(14:1(9Z)/16:0) [Inner Membrane]; transporter: Ups1/Mdm35p heterodimer (UPS1, MDM35)
5. Transport: PA(14:1(9Z)/16:0) [Endoplasmic Reticulum] => PA(14:1(9Z)/16:0) [Mitochondrial Outer Membrane]; transporter: ERMES COMPLEX (MMM1, MDM12, MDM10, MDM34)
6. Cytidine triphosphate + Hydrogen Ion + PA(14:1(9Z)/16:0) => Pyrophosphate + CDP-DG(14:1(9Z)/16:0); catalyst: Phosphatidate cytidylyltransferase (CDS1, TAM41); EC 2.7.7.41
7. CDP-DG(14:1(9Z)/16:0) + Glycerol 3-phosphate => Cytidine monophosphate + PGP(14:1(9Z)/16:0) + Hydrogen Ion; catalyst: CDP-diacylglycerol--glycerol-3-phosphate 3-phosphatidyltransferase (PGS1); EC 2.7.8.5
8. Water + PGP(14:1(9Z)/16:0) => PG(14:1(9Z)/16:0) + Phosphate; catalyst: Phosphatidylglycerophosphatase GEP4, mitochondrial (GEP4); EC 3.1.3.27
9. CDP-DG(16:1(11Z)/16:1(11Z)) + PG(14:1(9Z)/16:0) => Cytidine monophosphate + CL(14:1(9Z)/16:0/16:1(11Z)/16:1(11Z)) + Hydrogen Ion; catalyst: Cardiolipin synthase (CMP-forming) (CRD1); EC 2.7.8.41
10. CL(14:1(9Z)/16:0/16:1(11Z)/16:1(11Z)) => CL(14:1(9Z)/16:0/16:1(11Z)/16:1(11Z)) (the change is not specified)
11. CL(14:1(9Z)/16:0/16:1(11Z)/16:1(11Z)) => 1-MLCL(0:0/16:0/16:0/16:0); catalyst: lipase Cldp1 (CENPK1137D_3078)
12. 1-MLCL(0:0/16:0/16:0/16:0) => 2-MLCL(16:0/16:0/16:0/0:0)
13. 2-MLCL(16:0/16:0/16:0/0:0) => 2-MLCL(16:0/16:0/16:0/0:0) (the change is not specified)
14. 2-MLCL(16:0/16:0/16:0/0:0) => CL(14:1(9Z)/16:0/16:1(11Z)/16:1(11Z)); catalyst: transacylase Taz1p (CENPK1137D_1833)

Proteins:
Glycerol-3-phosphate O-acyltransferase 2 (GPT2, P36148); Glycerol-3-phosphate O-acyltransferase 1 (SCT1, P32784); acyl-CoA:lyso-phospholipid acyltransferase (ALE1, Q08548); Probable 1-acyl-sn-glycerol-3-phosphate acyltransferase (SLC1, P33333); Lipase 4 (TGL4, P36165); Lysophosphatidic acid:oleoyl-CoA acyltransferase 1 (LOA1, Q06508); Lipase 5 (TGL5, Q12043); CDP-diacylglycerol--glycerol-3-phosphate 3-phosphatidyltransferase (PGS1, P25578); Phosphatidate cytidylyltransferase, mitochondrial (TAM41, P53230); Phosphatidylglycerophosphatase GEP4, mitochondrial (GEP4, P38812); Protein UPS1, mitochondrial (UPS1, Q05776); Mitochondrial distribution and morphology protein 34 (MDM34, P53083); Phosphatidate cytidylyltransferase (CDS1, P38221); Mitochondrial distribution and morphology protein 35 (MDM35, O60200); Maintenance of mitochondrial morphology protein 1 (MMM1, P41800); Mitochondrial distribution and morphology protein 10 (MDM10, P18409); Mitochondrial distribution and morphology protein 12 (MDM12, Q92328); Cardiolipin synthase (CMP-forming) (CRD1, Q07560); lipase Cldp1 (CENPK1137D_3078, N1P9W4); transacylase Taz1p (CENPK1137D_1833, N1NWI7)

Metabolites:
(2E)-Hexadecenoyl-CoA; 1-MLCL(0:0/16:0/16:0/16:0); 1-palmitoylglycerol 3-phosphate; 2-MLCL(16:0/16:0/16:0/0:0); CDP-DG(14:1(9Z)/16:0); CDP-DG(16:1(11Z)/16:1(11Z)); CL(14:1(9Z)/16:0/16:1(11Z)/16:1(11Z)); Coenzyme A; Cytidine monophosphate; Cytidine triphosphate; Glycerol 3-phosphate; Glycerone phosphate; Hydrogen Ion; NADP; NADPH; PA(14:1(9Z)/16:0); PG(14:1(9Z)/16:0); PGP(14:1(9Z)/16:0); Palmityl-CoA; Phosphate; Pyrophosphate; Water